blankName (saracardoso/Metabolic_Models): Carnitine shuttle (endoplasmic reticular)
Organism: Homo sapiens
131 reactions and 7 genes.

1. MAR02780, EC 2.3.1.7
   CoA + O-acetylcarnitine <=> acetyl-CoA + L-carnitine  (endoplasmic reticulum)
   Genes: CRAT
   Evidence: PMID 14598172, 2351134, 6361812, 8132483
   KEGG R02396; MetaNetX MNXR96926

2. MAR02778
   L-carnitine [cytosol] + O-acetylcarnitine [endoplasmic reticulum] <=> L-carnitine [endoplasmic reticulum] + O-acetylcarnitine [cytosol]
   Genes: SLC22A5
   Evidence: PMID 14598172, 18406340, 6361812, 8132483, 1735445, 1988962, 2351134, 2355017, 7892212
   MetaNetX MNXR96898

3. MAR02787
   dodecanoylcarnitine [endoplasmic reticulum] + L-carnitine [cytosol] <=> dodecanoylcarnitine [cytosol] + L-carnitine [endoplasmic reticulum]
   Genes: SLC22A5

4. MAR02788, EC 2.3.1.7
   CoA + dodecanoylcarnitine <=> lauroyl-CoA + L-carnitine  (endoplasmic reticulum)
   Genes: CRAT

5. MAR02789
   L-carnitine [cytosol] + tridecanoylcarnitine [endoplasmic reticulum] <=> L-carnitine [endoplasmic reticulum] + tridecanoylcarnitine [cytosol]
   Genes: SLC22A5

6. MAR02790, EC 2.3.1.7
   CoA + tridecanoylcarnitine <=> L-carnitine + tridecanoyl-CoA  (endoplasmic reticulum)
   Genes: CRAT

7. MAR02791
   L-carnitine [cytosol] + tetradecanoylcarnitine [endoplasmic reticulum] <=> L-carnitine [endoplasmic reticulum] + tetradecanoylcarnitine [cytosol]
   Genes: SLC22A5

8. MAR02792, EC 2.3.1.7
   CoA + tetradecanoylcarnitine <=> L-carnitine + myristoyl-CoA  (endoplasmic reticulum)
   Genes: CRAT

9. MAR02793
   L-carnitine [cytosol] + tetradecenoylcarnitine(5) [endoplasmic reticulum] <=> L-carnitine [endoplasmic reticulum] + tetradecenoylcarnitine(5) [cytosol]
   Genes: SLC22A5

10. MAR02794, EC 2.3.1.7
   (9E)-tetradecenoyl-CoA + L-carnitine <=> CoA + tetradecenoylcarnitine(5)  (endoplasmic reticulum)
   Genes: CRAT

11. MAR02795
   L-carnitine [cytosol] + tetradecenoylcarnitine(7) [endoplasmic reticulum] <=> L-carnitine [endoplasmic reticulum] + tetradecenoylcarnitine(7) [cytosol]
   Genes: SLC22A5

12. MAR02796, EC 2.3.1.7
   (7Z)-tetradecenoyl-CoA + L-carnitine <=> CoA + tetradecenoylcarnitine(7)  (endoplasmic reticulum)
   Genes: CRAT

13. MAR02797
   L-carnitine [cytosol] + tetradecenoylcarnitine(9) [endoplasmic reticulum] <=> L-carnitine [endoplasmic reticulum] + tetradecenoylcarnitine(9) [cytosol]
   Genes: SLC22A5

14. MAR02798, EC 2.3.1.7
   5-tetradecenoyl-CoA + L-carnitine <=> CoA + tetradecenoylcarnitine(9)  (endoplasmic reticulum)
   Genes: CRAT

15. MAR02799
   L-carnitine [cytosol] + pentadecanoylcarnitine [endoplasmic reticulum] <=> L-carnitine [endoplasmic reticulum] + pentadecanoylcarnitine [cytosol]
   Genes: SLC22A5

16. MAR02800, EC 2.3.1.7
   CoA + pentadecanoylcarnitine <=> L-carnitine + pentadecanoyl-CoA  (endoplasmic reticulum)
   Genes: CRAT

17. MAR02801
   L-carnitine [cytosol] + L-palmitoylcarnitine [endoplasmic reticulum] <=> L-carnitine [endoplasmic reticulum] + L-palmitoylcarnitine [cytosol]
   Genes: SLC22A5
   Evidence: PMID 14598172, 18406340, 6361812, 8132483, 1735445, 1988962, 2351134, 2355017, 7892212, 9399886
   MetaNetX MNXR105417

18. MAR02803, EC 2.3.1.7
   CoA + L-palmitoylcarnitine <=> L-carnitine + palmitoyl-CoA  (endoplasmic reticulum)
   Genes: CRAT
   Evidence: PMID 1735445, 1988962, 2355017, 6361812, 7892212, 7711730
   KEGG R01923; MetaNetX MNXR107232, MNXR96384

19. MAR02805
   hexadecenoylcarnitine(9) [endoplasmic reticulum] + L-carnitine [cytosol] <=> hexadecenoylcarnitine(9) [cytosol] + L-carnitine [endoplasmic reticulum]
   Genes: SLC22A5

20. MAR02806, EC 2.3.1.7
   7-hexadecenoyl-CoA + L-carnitine <=> CoA + hexadecenoylcarnitine(9)  (endoplasmic reticulum)
   Genes: CRAT

21. MAR02807
   L-carnitine [cytosol] + palmitoleoyl-carnitine [endoplasmic reticulum] <=> L-carnitine [endoplasmic reticulum] + palmitoleoyl-carnitine [cytosol]
   Genes: SLC22A5
   Evidence: PMID 14598172, 18406340, 6361812, 8132483, 1735445, 1988962, 2351134, 2355017, 7892212
   MetaNetX MNXR105418

22. MAR02809, EC 2.3.1.7
   CoA + palmitoleoyl-carnitine <=> L-carnitine + palmitoleoyl-CoA  (endoplasmic reticulum)
   Genes: CRAT
   Evidence: PMID 1735445, 1988962, 2355017, 6361812, 7892212
   KEGG R01923; MetaNetX MNXR107232, MNXR96387

23. MAR02811
   heptadecanoylcarnitine [endoplasmic reticulum] + L-carnitine [cytosol] <=> heptadecanoylcarnitine [cytosol] + L-carnitine [endoplasmic reticulum]
   Genes: SLC22A5

24. MAR02812, EC 2.3.1.7
   CoA + heptadecanoylcarnitine <=> heptadecanoyl-CoA + L-carnitine  (endoplasmic reticulum)
   Genes: CRAT

25. MAR02813
   heptadecenoylcarnitine(7) [endoplasmic reticulum] + L-carnitine [cytosol] <=> heptadecenoylcarnitine(7) [cytosol] + L-carnitine [endoplasmic reticulum]
   Genes: SLC22A5

26. MAR02814, EC 2.3.1.7
   (10Z)-heptadecenoyl-CoA + L-carnitine <=> CoA + heptadecenoylcarnitine(7)  (endoplasmic reticulum)
   Genes: CRAT

27. MAR02815
   heptadecenoylcarnitine(8) [endoplasmic reticulum] + L-carnitine [cytosol] <=> heptadecenoylcarnitine(8) [cytosol] + L-carnitine [endoplasmic reticulum]
   Genes: SLC22A5

28. MAR02816, EC 2.3.1.7
   9-heptadecenoyl-CoA + L-carnitine <=> CoA + heptadecenoylcarnitine(8)  (endoplasmic reticulum)
   Genes: CRAT

29. MAR02817
   L-carnitine [cytosol] + stearoylcarnitine [endoplasmic reticulum] <=> L-carnitine [endoplasmic reticulum] + stearoylcarnitine [cytosol]
   Genes: SLC22A5

30. MAR02819, EC 2.3.1.7
   CoA + stearoylcarnitine <=> L-carnitine + stearoyl-CoA  (endoplasmic reticulum)
   Genes: CRAT

31. MAR02821
   L-carnitine [cytosol] + octadecenoylcarnitine(5) [endoplasmic reticulum] <=> L-carnitine [endoplasmic reticulum] + octadecenoylcarnitine(5) [cytosol]
   Genes: SLC22A5

32. MAR02822, EC 2.3.1.7
   (13Z)-octadecenoyl-CoA + L-carnitine <=> CoA + octadecenoylcarnitine(5)  (endoplasmic reticulum)
   Genes: CRAT

33. MAR02823
   L-carnitine [cytosol] + octadecenoylcarnitine(7) [endoplasmic reticulum] <=> L-carnitine [endoplasmic reticulum] + octadecenoylcarnitine(7) [cytosol]
   Genes: SLC22A5

34. MAR02824, EC 2.3.1.7
   CoA + octadecenoylcarnitine(7) <=> cis-vaccenoyl-CoA + L-carnitine  (endoplasmic reticulum)
   Genes: CRAT

35. MAR02825
   L-carnitine [endoplasmic reticulum] + L-oleoylcarnitine [cytosol] => L-carnitine [cytosol] + L-oleoylcarnitine [endoplasmic reticulum]
   Genes: SLC22A5
   Evidence: PMID 14598172, 18406340, 6361812, 8132483, 1735445, 1988962, 2351134, 2355017, 7892212

36. MAR02783
   L-carnitine [cytosol] + malonyl-carnitin [endoplasmic reticulum] => L-carnitine [endoplasmic reticulum] + malonyl-carnitin [cytosol]
   Genes: SLC25A20 or SLC25A29
   Evidence: PMID 14598172, 18406340, 6361812, 8132483, 1735445, 1988962, 2351134, 2355017, 7892212
   MetaNetX MNXR105420 Closed in the default model.

37. MAR02827, EC 2.3.1.7
   CoA + L-oleoylcarnitine <=> L-carnitine + oleoyl-CoA  (endoplasmic reticulum)
   Genes: CRAT
   Evidence: PMID 1735445, 1988962, 2355017, 6361812, 7892212

38. MAR02829
   (9E)-octadecenoylcarnitine [cytosol] + L-carnitine [endoplasmic reticulum] => (9E)-octadecenoylcarnitine [endoplasmic reticulum] + L-carnitine [cytosol]
   Genes: SLC22A5

39. MAR02830, EC 2.3.1.7
   (9E)-octadecenoylcarnitine + CoA => (9E)-octadecenoyl-CoA + L-carnitine  (endoplasmic reticulum)
   Genes: CRAT

40. MAR02831
   L-carnitine [cytosol] + octadecenoylcarnitine(11) [endoplasmic reticulum] <=> L-carnitine [endoplasmic reticulum] + octadecenoylcarnitine(11) [cytosol]
   Genes: SLC22A5

41. MAR02832, EC 2.3.1.7
   (7Z)-octadecenoyl-CoA + L-carnitine <=> CoA + octadecenoylcarnitine(11)  (endoplasmic reticulum)
   Genes: CRAT

42. MAR02833
   (6Z,9Z)-octadecadienoylcarnitine [cytosol] + L-carnitine [endoplasmic reticulum] => (6Z,9Z)-octadecadienoylcarnitine [endoplasmic reticulum] + L-carnitine [cytosol]
   Genes: SLC22A5

43. MAR02834, EC 2.3.1.7
   (6Z,9Z)-octadecadienoylcarnitine + CoA => (6Z,9Z)-octadecadienoyl-CoA + L-carnitine  (endoplasmic reticulum)
   Genes: CRAT

44. MAR02835
   L-carnitine [cytosol] + nonadecanoylcarnitine [endoplasmic reticulum] <=> L-carnitine [endoplasmic reticulum] + nonadecanoylcarnitine [cytosol]
   Genes: SLC22A5

45. MAR02836, EC 2.3.1.7
   CoA + nonadecanoylcarnitine <=> L-carnitine + nonadecanoyl-CoA  (endoplasmic reticulum)
   Genes: CRAT

46. MAR02837
   eicosanoylcarnitine [endoplasmic reticulum] + L-carnitine [cytosol] <=> eicosanoylcarnitine [cytosol] + L-carnitine [endoplasmic reticulum]
   Genes: SLC22A5

47. MAR02838, EC 2.3.1.7
   CoA + eicosanoylcarnitine <=> eicosanoyl-CoA + L-carnitine  (endoplasmic reticulum)
   Genes: CRAT

48. MAR02839
   eicosenoylcarnitine(9) [endoplasmic reticulum] + L-carnitine [cytosol] <=> eicosenoylcarnitine(9) [cytosol] + L-carnitine [endoplasmic reticulum]
   Genes: SLC22A5

49. MAR02840, EC 2.3.1.7
   (11Z)-eicosenoyl-CoA + L-carnitine <=> CoA + eicosenoylcarnitine(9)  (endoplasmic reticulum)
   Genes: CRAT

50. MAR02841
   eicosenoylcarnitine(11) [endoplasmic reticulum] + L-carnitine [cytosol] <=> eicosenoylcarnitine(11) [cytosol] + L-carnitine [endoplasmic reticulum]
   Genes: SLC22A5

51. MAR02842, EC 2.3.1.7
   9-eicosenoyl-CoA + L-carnitine <=> CoA + eicosenoylcarnitine(11)  (endoplasmic reticulum)
   Genes: CRAT

52. MAR02843
   eicosenoylcarnitine(7) [endoplasmic reticulum] + L-carnitine [cytosol] <=> eicosenoylcarnitine(7) [cytosol] + L-carnitine [endoplasmic reticulum]
   Genes: SLC22A5

53. MAR02844, EC 2.3.1.7
   (13Z)-eicosenoyl-CoA + L-carnitine <=> CoA + eicosenoylcarnitine(7)  (endoplasmic reticulum)
   Genes: CRAT

54. MAR02845
   (8Z,11Z)-eicosadienoylcarnitine [cytosol] + L-carnitine [endoplasmic reticulum] <=> (8Z,11Z)-eicosadienoylcarnitine [endoplasmic reticulum] + L-carnitine [cytosol]
   Genes: SLC22A5

55. MAR02846, EC 2.3.1.7
   (8Z,11Z)-eicosadienoyl-CoA + L-carnitine <=> (8Z,11Z)-eicosadienoylcarnitine + CoA  (endoplasmic reticulum)
   Genes: CRAT

56. MAR02847
   (5Z,8Z,11Z)-eicosatrienoylcarnitine [cytosol] + L-carnitine [endoplasmic reticulum] <=> (5Z,8Z,11Z)-eicosatrienoylcarnitine [endoplasmic reticulum] + L-carnitine [cytosol]
   Genes: SLC22A5

57. MAR02848, EC 2.3.1.7
   (5Z,8Z,11Z)-eicosatrienoyl-CoA + L-carnitine <=> (5Z,8Z,11Z)-eicosatrienoylcarnitine + CoA  (endoplasmic reticulum)
   Genes: CRAT

58. MAR02849
   heneicosanoylcarnitine [endoplasmic reticulum] + L-carnitine [cytosol] <=> heneicosanoylcarnitine [cytosol] + L-carnitine [endoplasmic reticulum]
   Genes: SLC22A5

59. MAR02850, EC 2.3.1.7
   CoA + heneicosanoylcarnitine <=> heneicosanoyl-CoA + L-carnitine  (endoplasmic reticulum)
   Genes: CRAT

60. MAR02851
   docosanoylcarnitine [endoplasmic reticulum] + L-carnitine [cytosol] <=> docosanoylcarnitine [cytosol] + L-carnitine [endoplasmic reticulum]
   Genes: SLC22A5

61. MAR02852, EC 2.3.1.7
   CoA + docosanoylcarnitine <=> docosanoyl-CoA + L-carnitine  (endoplasmic reticulum)
   Genes: CRAT

62. MAR02853
   docosenoylcarnitine [endoplasmic reticulum] + L-carnitine [cytosol] <=> docosenoylcarnitine [cytosol] + L-carnitine [endoplasmic reticulum]
   Genes: SLC22A5

63. MAR02854, EC 2.3.1.7
   (13Z)-docosenoyl-CoA + L-carnitine <=> CoA + docosenoylcarnitine  (endoplasmic reticulum)
   Genes: CRAT

64. MAR02855
   docosenoylcarnitine(11) [endoplasmic reticulum] + L-carnitine [cytosol] <=> docosenoylcarnitine(11) [cytosol] + L-carnitine [endoplasmic reticulum]
   Genes: SLC22A5

65. MAR02856, EC 2.3.1.7
   (11Z)-docosenoyl-CoA + L-carnitine <=> CoA + docosenoylcarnitine(11)  (endoplasmic reticulum)
   Genes: CRAT

66. MAR02857
   L-carnitine [cytosol] + octadecatrienoylcarnitine [endoplasmic reticulum] <=> L-carnitine [endoplasmic reticulum] + octadecatrienoylcarnitine [cytosol]
   Genes: SLC22A5

67. MAR02859, EC 2.3.1.7
   CoA + octadecatrienoylcarnitine <=> L-carnitine + linolenoyl-CoA  (endoplasmic reticulum)
   Genes: CRAT

68. MAR02861
   (6Z,9Z,12Z,15Z)-octadecatetraenoylcarnitine [cytosol] + L-carnitine [endoplasmic reticulum] <=> (6Z,9Z,12Z,15Z)-octadecatetraenoylcarnitine [endoplasmic reticulum] + L-carnitine [cytosol]
   Genes: SLC22A5

69. MAR02862, EC 2.3.1.7
   (6Z,9Z,12Z,15Z)-octadecatetraenoyl-CoA + L-carnitine <=> (6Z,9Z,12Z,15Z)-octadecatetraenoylcarnitine + CoA  (endoplasmic reticulum)
   Genes: CRAT

70. MAR02863
   (8Z,11Z,14Z,17Z)-eicosatetraenoylcarnitine [cytosol] + L-carnitine [endoplasmic reticulum] <=> (8Z,11Z,14Z,17Z)-eicosatetraenoylcarnitine [endoplasmic reticulum] + L-carnitine [cytosol]
   Genes: SLC22A5

71. MAR02864, EC 2.3.1.7
   (8Z,11Z,14Z,17Z)-eicosatetraenoyl-CoA + L-carnitine <=> (8Z,11Z,14Z,17Z)-eicosatetraenoylcarnitine + CoA  (endoplasmic reticulum)
   Genes: CRAT

72. MAR02865
   (5Z,8Z,11Z,14Z,17Z)-eicosapentaenoylcarnitine [cytosol] + L-carnitine [endoplasmic reticulum] <=> (5Z,8Z,11Z,14Z,17Z)-eicosapentaenoylcarnitine [endoplasmic reticulum] + L-carnitine [cytosol]
   Genes: SLC22A5

73. MAR02866, EC 2.3.1.7
   (5Z,8Z,11Z,14Z,17Z)-eicosapentaenoyl-CoA + L-carnitine <=> (5Z,8Z,11Z,14Z,17Z)-eicosapentaenoylcarnitine + CoA  (endoplasmic reticulum)
   Genes: CRAT

74. MAR02867
   (7Z,10Z,13Z,16Z,19Z)-docosapentaenoylcarnitine [cytosol] + L-carnitine [endoplasmic reticulum] <=> (7Z,10Z,13Z,16Z,19Z)-docosapentaenoylcarnitine [endoplasmic reticulum] + L-carnitine [cytosol]
   Genes: SLC22A5

75. MAR02868, EC 2.3.1.7
   (7Z,10Z,13Z,16Z,19Z)-docosapentaenoyl-CoA + L-carnitine <=> (7Z,10Z,13Z,16Z,19Z)-docosapentaenoylcarnitine + CoA  (endoplasmic reticulum)
   Genes: CRAT

76. MAR02869
   docosahexaenoylcarnitine [endoplasmic reticulum] + L-carnitine [cytosol] <=> docosahexaenoylcarnitine [cytosol] + L-carnitine [endoplasmic reticulum]
   Genes: SLC22A5

77. MAR02870, EC 2.3.1.7
   (4Z,7Z,10Z,13Z,16Z,19Z)-docosahexaenoyl-CoA + L-carnitine <=> CoA + docosahexaenoylcarnitine  (endoplasmic reticulum)
   Genes: CRAT

78. MAR02871
   (11Z,14Z,17Z)-eicosatrienoylcarnitine [cytosol] + L-carnitine [endoplasmic reticulum] <=> (11Z,14Z,17Z)-eicosatrienoylcarnitine [endoplasmic reticulum] + L-carnitine [cytosol]
   Genes: SLC22A5

79. MAR02872, EC 2.3.1.7
   (11Z,14Z,17Z)-eicosatrienoyl-CoA + L-carnitine <=> (11Z,14Z,17Z)-eicosatrienoylcarnitine + CoA  (endoplasmic reticulum)
   Genes: CRAT

80. MAR02873
   13,16,19-docosatrienoylcarnitine [cytosol] + L-carnitine [endoplasmic reticulum] <=> 13,16,19-docosatrienoylcarnitine [endoplasmic reticulum] + L-carnitine [cytosol]
   Genes: SLC22A5

81. MAR02874, EC 2.3.1.7
   13,16,19-docosatrienoyl-CoA + L-carnitine <=> 13,16,19-docosatrienoylcarnitine + CoA  (endoplasmic reticulum)
   Genes: CRAT

82. MAR02875
   10,13,16,19-docosatetraenoylcarnitine [cytosol] + L-carnitine [endoplasmic reticulum] <=> 10,13,16,19-docosatetraenoylcarnitine [endoplasmic reticulum] + L-carnitine [cytosol]
   Genes: SLC22A5

83. MAR02876, EC 2.3.1.7
   10,13,16,19-docosatetraenoyl-CoA + L-carnitine <=> 10,13,16,19-docosatetraenoylcarnitine + CoA  (endoplasmic reticulum)
   Genes: CRAT

84. MAR02878
   12,15,18,21-tetracosatetraenoylcarnitine [cytosol] + L-carnitine [endoplasmic reticulum] <=> 12,15,18,21-tetracosatetraenoylcarnitine [endoplasmic reticulum] + L-carnitine [cytosol]
   Genes: SLC22A5

85. MAR02879, EC 2.3.1.7
   12,15,18,21-tetracosatetraenoyl-CoA + L-carnitine <=> 12,15,18,21-tetracosatetraenoylcarnitine + CoA  (endoplasmic reticulum)
   Genes: CRAT

86. MAR02880
   L-carnitine [cytosol] + linoleic-carnitine [endoplasmic reticulum] <=> L-carnitine [endoplasmic reticulum] + linoleic-carnitine [cytosol]
   Genes: SLC22A5
   MetaNetX MNXR105419

87. MAR02882, EC 2.3.1.7
   CoA + linoleic-carnitine <=> L-carnitine + linoleoyl-CoA  (endoplasmic reticulum)
   Genes: CRAT
   KEGG R01923; MetaNetX MNXR101105, MNXR107232

88. MAR02884
   gamma-linolenoylcarnitine [endoplasmic reticulum] + L-carnitine [cytosol] <=> gamma-linolenoylcarnitine [cytosol] + L-carnitine [endoplasmic reticulum]
   Genes: SLC22A5

89. MAR02886, EC 2.3.1.7
   CoA + gamma-linolenoylcarnitine <=> gamma-linolenoyl-CoA + L-carnitine  (endoplasmic reticulum)
   Genes: CRAT

90. MAR02888
   eicosatrienoylcarnitine [endoplasmic reticulum] + L-carnitine [cytosol] <=> eicosatrienoylcarnitine [cytosol] + L-carnitine [endoplasmic reticulum]
   Genes: SLC22A5

91. MAR02890, EC 2.3.1.7
   CoA + eicosatrienoylcarnitine <=> dihomo-gamma-linolenoyl-CoA + L-carnitine  (endoplasmic reticulum)
   Genes: CRAT

92. MAR02892
   arachidonyl-carnitine [endoplasmic reticulum] + L-carnitine [cytosol] <=> arachidonyl-carnitine [cytosol] + L-carnitine [endoplasmic reticulum]
   Genes: SLC22A5
   MetaNetX MNXR105421

93. MAR02894, EC 2.3.1.7
   arachidonyl-carnitine + CoA <=> arachidonyl-CoA + L-carnitine  (endoplasmic reticulum)
   Genes: CRAT
   KEGG R01923; MetaNetX MNXR107232, MNXR96400

94. MAR02896
   L-carnitine [cytosol] + ocosatetraenoylcarnitine [endoplasmic reticulum] <=> L-carnitine [endoplasmic reticulum] + ocosatetraenoylcarnitine [cytosol]
   Genes: SLC22A5

95. MAR02897, EC 2.3.1.7
   (7Z,10Z,13Z,16Z)-docosatetraenoyl-CoA + L-carnitine <=> CoA + ocosatetraenoylcarnitine  (endoplasmic reticulum)
   Genes: CRAT

96. MAR02898
   (4Z,7Z,10Z,13Z,16Z)-docosapentaenoylcarnitine [cytosol] + L-carnitine [endoplasmic reticulum] <=> (4Z,7Z,10Z,13Z,16Z)-docosapentaenoylcarnitine [endoplasmic reticulum] + L-carnitine [cytosol]
   Genes: SLC22A5

97. MAR02899, EC 2.3.1.7
   (4Z,7Z,10Z,13Z,16Z)-docosapentaenoyl-CoA + L-carnitine <=> (4Z,7Z,10Z,13Z,16Z)-docosapentaenoylcarnitine + CoA  (endoplasmic reticulum)
   Genes: CRAT

98. MAR02900
   eicosadienoylcarnitine [endoplasmic reticulum] + L-carnitine [cytosol] <=> eicosadienoylcarnitine [cytosol] + L-carnitine [endoplasmic reticulum]
   Genes: SLC22A5

99. MAR02901, EC 2.3.1.7
   (11Z,14Z)-eicosadienoyl-CoA + L-carnitine <=> CoA + eicosadienoylcarnitine  (endoplasmic reticulum)
   Genes: CRAT

100. MAR02902
   (13Z,16Z)-docosadienoylcarnitine [cytosol] + L-carnitine [endoplasmic reticulum] <=> (13Z,16Z)-docosadienoylcarnitine [endoplasmic reticulum] + L-carnitine [cytosol]
   Genes: SLC22A5

101. MAR02903, EC 2.3.1.7
   (13Z,16Z)-docosadienoyl-CoA + L-carnitine <=> (13Z,16Z)-docosadienoylcarnitine + CoA + H+  (endoplasmic reticulum)
   Genes: CRAT

102. MAR02904
   10,13,16-docosatrienoylcarnitine [cytosol] + L-carnitine [endoplasmic reticulum] <=> 10,13,16-docosatrienoylcarnitine [endoplasmic reticulum] + L-carnitine [cytosol]
   Genes: SLC22A5

103. MAR02905, EC 2.3.1.7
   10,13,16-docosatrienoyl-CoA + L-carnitine <=> 10,13,16-docosatrienoylcarnitine + CoA  (endoplasmic reticulum)
   Genes: CRAT

104. MAR02906, EC 2.3.1.21
   CoA + tricosanoylcarnitine <=> L-carnitine + tricosanoyl-CoA  (cytosol)
   Genes: CPT1A or CPT1C or CPT1B

105. MAR02907
   L-carnitine [cytosol] + tricosanoylcarnitine [endoplasmic reticulum] <=> L-carnitine [endoplasmic reticulum] + tricosanoylcarnitine [cytosol]
   Genes: SLC22A5

106. MAR02908, EC 2.3.1.7
   CoA + tricosanoylcarnitine <=> L-carnitine + tricosanoyl-CoA  (endoplasmic reticulum)
   Genes: CRAT

107. MAR02910
   L-carnitine [cytosol] + tetracosanoylcarnitine [endoplasmic reticulum] <=> L-carnitine [endoplasmic reticulum] + tetracosanoylcarnitine [cytosol]
   Genes: SLC22A5

108. MAR02911, EC 2.3.1.7
   CoA + tetracosanoylcarnitine <=> L-carnitine + tetracosanoyl-CoA  (endoplasmic reticulum)
   Genes: CRAT

109. MAR02913
   (15Z)-tetracosenoylcarnitine [cytosol] + L-carnitine [endoplasmic reticulum] <=> (15Z)-tetracosenoylcarnitine [endoplasmic reticulum] + L-carnitine [cytosol]
   Genes: SLC22A5

110. MAR02914, EC 2.3.1.7
   (15Z)-tetracosenoyl-CoA + L-carnitine <=> (15Z)-tetracosenoylcarnitine + CoA  (endoplasmic reticulum)
   Genes: CRAT

111. MAR02909, EC 2.3.1.21
   CoA + tetracosanoylcarnitine <=> L-carnitine + tetracosanoyl-CoA  (cytosol)
   Genes: CPT1A or CPT1C or CPT1B

112. MAR02912, EC 2.3.1.21
   (15Z)-tetracosenoyl-CoA + L-carnitine <=> (15Z)-tetracosenoylcarnitine + CoA  (cytosol)
   Genes: CPT1A or CPT1C or CPT1B

113. MAR02915, EC 2.3.1.21
   CoA + hexacosanoylcarnitine <=> hexacosanoyl-CoA + L-carnitine  (cytosol)
   Genes: CPT1A or CPT1C or CPT1B

114. MAR02916
   hexacosanoylcarnitine [endoplasmic reticulum] + L-carnitine [cytosol] <=> hexacosanoylcarnitine [cytosol] + L-carnitine [endoplasmic reticulum]
   Genes: SLC22A5

115. MAR02917, EC 2.3.1.7
   CoA + hexacosanoylcarnitine <=> hexacosanoyl-CoA + L-carnitine  (endoplasmic reticulum)
   Genes: CRAT

116. MAR02919
   hexacosenoylcarnitine [endoplasmic reticulum] + L-carnitine [cytosol] <=> hexacosenoylcarnitine [cytosol] + L-carnitine [endoplasmic reticulum]
   Genes: SLC22A5

117. MAR02918, EC 2.3.1.21
   CoA + hexacosenoylcarnitine <=> hexacosenoyl-CoA + L-carnitine  (cytosol)
   Genes: CPT1A or CPT1C or CPT1B

118. MAR02921, EC 2.3.1.21
   (9Z,12Z,15Z,18Z,21Z)-tetracosapentaenoyl-CoA + L-carnitine <=> (9Z,12Z,15Z,18Z,21Z)-tetracosapentaenoylcarnitine + CoA  (cytosol)
   Genes: CPT1A or CPT1C or CPT1B

119. MAR02922
   (9Z,12Z,15Z,18Z,21Z)-tetracosapentaenoylcarnitine [cytosol] + L-carnitine [endoplasmic reticulum] <=> (9Z,12Z,15Z,18Z,21Z)-tetracosapentaenoylcarnitine [endoplasmic reticulum] + L-carnitine [cytosol]
   Genes: SLC22A5

120. MAR02923, EC 2.3.1.7
   (9Z,12Z,15Z,18Z,21Z)-tetracosapentaenoyl-CoA + L-carnitine <=> (9Z,12Z,15Z,18Z,21Z)-tetracosapentaenoylcarnitine + CoA  (endoplasmic reticulum)
   Genes: CRAT

121. MAR02924, EC 2.3.1.21
   (9Z,12Z,15Z,18Z)-tetracosatetraenoyl-CoA + L-carnitine <=> (9Z,12Z,15Z,18Z)-tetracosatetraenoylcarnitine + CoA  (cytosol)
   Genes: CPT1A or CPT1C or CPT1B

122. MAR02925
   (9Z,12Z,15Z,18Z)-tetracosatetraenoylcarnitine [cytosol] + L-carnitine [endoplasmic reticulum] <=> (9Z,12Z,15Z,18Z)-tetracosatetraenoylcarnitine [endoplasmic reticulum] + L-carnitine [cytosol]
   Genes: SLC22A5

123. MAR02926, EC 2.3.1.7
   (9Z,12Z,15Z,18Z)-tetracosatetraenoyl-CoA + L-carnitine <=> (9Z,12Z,15Z,18Z)-tetracosatetraenoylcarnitine + CoA  (endoplasmic reticulum)
   Genes: CRAT

124. MAR02927, EC 2.3.1.21
   (6Z,9Z,12Z,15Z,18Z)-tetracosapentaenoyl-CoA + L-carnitine <=> (6Z,9Z,12Z,15Z,18Z)-tetracosapentaenoylcarnitine + CoA  (cytosol)
   Genes: CPT1A or CPT1C or CPT1B

125. MAR02928
   (6Z,9Z,12Z,15Z,18Z)-tetracosapentaenoylcarnitine [cytosol] + L-carnitine [endoplasmic reticulum] <=> (6Z,9Z,12Z,15Z,18Z)-tetracosapentaenoylcarnitine [endoplasmic reticulum] + L-carnitine [cytosol]
   Genes: SLC22A5

126. MAR02929, EC 2.3.1.7
   (6Z,9Z,12Z,15Z,18Z)-tetracosapentaenoyl-CoA + L-carnitine <=> (6Z,9Z,12Z,15Z,18Z)-tetracosapentaenoylcarnitine + CoA  (endoplasmic reticulum)
   Genes: CRAT

127. MAR02930, EC 2.3.1.21
   (6Z,9Z,12Z,15Z,18Z,21Z)-tetracosahexaenoyl-CoA + L-carnitine <=> (6Z,9Z,12Z,15Z,18Z,21Z)-tetracosahexaenoylcarnitine + CoA  (cytosol)
   Genes: CPT1A or CPT1C or CPT1B

128. MAR02931
   (6Z,9Z,12Z,15Z,18Z,21Z)-tetracosahexaenoylcarnitine [cytosol] + L-carnitine [endoplasmic reticulum] <=> (6Z,9Z,12Z,15Z,18Z,21Z)-tetracosahexaenoylcarnitine [endoplasmic reticulum] + L-carnitine [cytosol]
   Genes: SLC22A5

129. MAR02932, EC 2.3.1.7
   (6Z,9Z,12Z,15Z,18Z,21Z)-tetracosahexaenoyl-CoA + L-carnitine <=> (6Z,9Z,12Z,15Z,18Z,21Z)-tetracosahexaenoylcarnitine + CoA  (endoplasmic reticulum)
   Genes: CRAT

130. MAR02920, EC 2.3.1.7
   CoA + hexacosenoylcarnitine <=> hexacosenoyl-CoA + L-carnitine  (endoplasmic reticulum)
   Genes: CRAT

131. MAR02785, EC 2.3.1.7
   CoA + malonyl-carnitin => L-carnitine + malonyl-CoA  (endoplasmic reticulum)
   Genes: CRAT
   Evidence: PMID 1735445, 1988962, 2355017, 6361812, 7892212
   KEGG R01923; MetaNetX MNXR105343, MNXR107232 Closed in the default model.